PWY-7812, PWY-7809 in an organism or community that the file does not name
Subsystem of Generated from BioCyc Pathway/Genome Database (bernardnguyen/RetSynth), a genome-scale metabolic model of an organism or community that the file does not name. It holds 9 reactions and 8 genes.

1. 6-methylpretetramide,NADPH:oxygen oxidoreductase (4-hydroxylating)
   6-methylpretetramide + NADPH + oxygen + H+ → 4-hydroxy-6-methylpretetramide + NADP+ + H2O  (CCO-CYTOSOL)
   Genes: (SRIM_10901) or (SRIM_10871)

2. 4-hydroxy-6-methylpretetramide,NADPH:oxygen oxidoreductase(12a-hydroxylating)
   4-hydroxy-6-methylpretetramide + NADPH + oxygen + H+ → 4-dedimethylamino-4-oxo-anhydrotetracycline + NADP+ + H2O  (CCO-CYTOSOL)
   Genes: SRIM_10901

3. RXN-17979
   an aminated amino group donor + 4-dedimethylamino-4-oxo-anhydrotetracycline ⇌ a deaminated amino group donor + 4-amino-4-dedimethylamino-anhydrotetracycline  (CCO-CYTOSOL)
   Genes: SRIM_10926

4. RXN-17977
   S-adenosyl-L-methionine + 4-amino-4-dedimethylamino-anhydrotetracycline → 4-methylamino-4-dedimethylamino-anhydrotetracycline + S-adenosyl-L-homocysteine + H+  (CCO-CYTOSOL)
   Genes: (G-44646) or (SRIM_10941)

5. RXN-17978
   S-adenosyl-L-methionine + 4-methylamino-4-dedimethylamino-anhydrotetracycline → anhydrotetracycline + S-adenosyl-L-homocysteine + H+  (CCO-CYTOSOL)
   Genes: (G-44646) or (SRIM_10941)

6. anhydrotetracycline,NADPH:oxygen oxidoreductase (6-hydroxylating), EC 1.14.13.38
   anhydrotetracycline + oxygen + NADPH + H+ → 12-dehydrotetracycline + H2O + NADP+  (CCO-CYTOSOL)
   Genes: (G-44645) or (SRIM_10936)

7. RXN-17988
   12-dehydrotetracycline + a reduced coenzyme F420 → tetracycline + an oxidized coenzyme F420  (CCO-CYTOSOL)
   Genes: SRIM_10931

8. RXN-17976
   12-dehydrotetracycline + oxygen + NADPH + H+ → 5a,11a-dehydrooxytetracycline + H2O + NADP+  (CCO-CYTOSOL)
   Genes: SRIM_10936

9. RXN-17975
   5a,11a-dehydrooxytetracycline + a reduced coenzyme F420 → oxytetracycline + an oxidized coenzyme F420  (CCO-CYTOSOL)
   Genes: SRIM_10931

Genes: SRIM_10901, SRIM_10931, SRIM_10936, SRIM_10926, G-44645, G-44646, SRIM_10941, SRIM_10871